ArabidopsisCoreModel (ankueken/network_reduction_by_balanced_complexes): Transport
Organism: an organism or community that the file does not name
156 reactions.
The model file names no subsystems; reactions are grouped by the subsystem or pathway that their identifiers have in BiGG, VMH, KEGG or MetaCyc, so a group may be only a fragment of its pathway.

reaction | equation | compartment | EC | gene rule | PMID
Cytb6f_h | 2 H [chloroplast] + PQH2 [chloroplast] + 2 PCox [chloroplast] → PQ [chloroplast] + 4 H [compartment l] + 2 PCrd [chloroplast] | several | - | - | -
ATPase_h_f | 14 H [compartment l] + 3 ADP [chloroplast] + 3 Phosphate [chloroplast] → 3 H2O [chloroplast] + 11 H [chloroplast] + 3 ATP [chloroplast] | several | - | - | -
cplx5_m_f | ADP [mitochondrion] + Phosphate [mitochondrion] + 4 H [compartment i] → 3 H [mitochondrion] + H2O [mitochondrion] + ATP [mitochondrion] | several | - | - | -
Tr_NO2 | NO2 [cytosol] → NO2 [chloroplast] | several | - | - | -
Tr_NTT | ADP [chloroplast] + Phosphate [chloroplast] + ATP [cytosol] → ATP [chloroplast] + ADP [cytosol] + Phosphate [cytosol] | several | - | - | -
Tr_AAC | ADP [cytosol] + Phosphate [cytosol] + ATP [mitochondrion] → ATP [cytosol] + ADP [mitochondrion] + Phosphate [mitochondrion] | several | - | - | -
Tr_BT11 | AMP [chloroplast] → AMP [cytosol] | several | - | - | -
Tr_BT12 | ADP [chloroplast] → ADP [cytosol] | several | - | - | -
Tr_BT13 | ATP [chloroplast] → ATP [cytosol] | several | - | - | -
Tr_NDT1_f | NAD [cytosol] + AMP [chloroplast] → NAD [chloroplast] + AMP [cytosol] | several | - | - | -
Tr_NDT2_f | ADP [chloroplast] + NAD [cytosol] → ADP [cytosol] + NAD [chloroplast] | several | - | - | -
Tr_PPT | Phosphate [chloroplast] + PEP [cytosol] → Phosphate [cytosol] + PEP [chloroplast] | several | - | - | -
Tr_GPT1 | Phosphate [chloroplast] + G6P [cytosol] → G6P [chloroplast] + Phosphate [cytosol] | several | - | - | -
Tr_pGlc | Glc [chloroplast] → Glc [cytosol] | several | - | - | -
Tr_Mex1 | Mas [chloroplast] → Mas [cytosol] | several | - | - | -
Tr_PLT5 | Rib [cytosol] → Rib [chloroplast] | several | - | - | -
Tr_ProU | Pro [cytosol] → Pro [mitochondrion] | several | - | - | -
Tr_P5C1 | P5C [chloroplast] → P5C [cytosol] | several | - | - | -
Tr_P5C2 | P5C [mitochondrion] → P5C [cytosol] | several | - | - | -
Tr_PRPP | H [chloroplast] + PRPP [chloroplast] → PRPP [cytosol] | several | - | - | -
Tr_Fum | Fum [chloroplast] → Fum [cytosol] | several | - | - | -
Tr_HCys | H-Cys [chloroplast] → H-Cys [cytosol] | several | - | - | -
Tr_ORO | ORO [mitochondrion] → ORO [cytosol] | several | - | - | -
Tr_CO2h_f | CO2 [cytosol] → CO2 [chloroplast] | several | - | - | -
Tr_CO2m_f | CO2 [cytosol] → CO2 [mitochondrion] | several | - | - | -
Tr_H2Oh_f | H2O [cytosol] → H2O [chloroplast] | several | - | - | -
Tr_H2Om_f | H2O [cytosol] → H2O [mitochondrion] | several | - | - | -
Tr_H2Op_f | H2O [cytosol] → H2O [compartment p] | several | - | - | -
Tr_Hp_f | H [cytosol] → H [compartment p] | several | - | - | -
Tr_NH41_f | NH4 [cytosol] → NH4 [chloroplast] | several | - | - | -
Tr_NH42_f | NH4 [cytosol] → NH4 [mitochondrion] | several | - | - | -
Tr_Ala2 | Ala [chloroplast] → Ala [cytosol] | several | - | - | -
Tr_BAT11_f | Ala [cytosol] → Ala [mitochondrion] | several | - | - | -
Tr_BAT11_b | Ala [mitochondrion] → Ala [cytosol] | several | - | - | -
Tr_Ala1_f | Ala [cytosol] → Ala [compartment p] | several | - | - | -
Tr_Ala1_b | Ala [compartment p] → Ala [cytosol] | several | - | - | -
Tr_Arg2 | Arg [chloroplast] → Arg [cytosol] | several | - | - | -
Tr_BAT12_f | Arg [cytosol] → Arg [mitochondrion] | several | - | - | -
Tr_BAT12_b | Arg [mitochondrion] → Arg [cytosol] | several | - | - | -
Tr_BAC1 | Arg [cytosol] + His [mitochondrion] → Arg [mitochondrion] + His [cytosol] | several | - | - | -
Tr_His3 | His [cytosol] → His [mitochondrion] | several | - | - | -
Tr_BAC2 | Arg [cytosol] + Lys [mitochondrion] → Arg [mitochondrion] + Lys [cytosol] | several | - | - | -
Tr_BAT14_f | Lys [cytosol] → Lys [mitochondrion] | several | - | - | -
Tr_BAT14_b | Lys [mitochondrion] → Lys [cytosol] | several | - | - | -
Tr_His2 | His [chloroplast] → His [cytosol] | several | - | - | -
Tr_Ile2 | Ile [chloroplast] → Ile [cytosol] | several | - | - | -
Tr_Leu2 | Leu [chloroplast] → Leu [cytosol] | several | - | - | -
Tr_Lys2 | Lys [chloroplast] → Lys [cytosol] | several | - | - | -
Tr_Phe2 | Phe [chloroplast] → Phe [cytosol] | several | - | - | -
Tr_Ser2 | Ser [chloroplast] → Ser [cytosol] | several | - | - | -
Tr_Ser1_f | Ser [cytosol] → Ser [compartment p] | several | - | - | -
Tr_Ser1_b | Ser [compartment p] → Ser [cytosol] | several | - | - | -
Tr_Ser3 | Ser [cytosol] → Ser [mitochondrion] | several | - | - | -
Tr_GlySer | Ser [mitochondrion] + Gly [cytosol] → Gly [mitochondrion] + Ser [cytosol] | several | - | - | -
Tr_Thr2 | Thr [chloroplast] → Thr [cytosol] | several | - | - | -
Tr_Trp2 | Trp [chloroplast] → Trp [cytosol] | several | - | - | -
Tr_Tyr2 | Tyr [chloroplast] → Tyr [cytosol] | several | - | - | -
Tr_Val2 | Val [chloroplast] → Val [cytosol] | several | - | - | -
Im_Pi | 3 ATP [cytosol] + 3 H2O [cytosol] → 2 H [chloroplast] + Phosphate [chloroplast] + 3 ADP [cytosol] + 3 Phosphate [cytosol] | several | - | - | -
ATPase_h_b | 3 H2O [chloroplast] + 11 H [chloroplast] + 3 ATP [chloroplast] → 14 H [compartment l] + 3 ADP [chloroplast] + 3 Phosphate [chloroplast] | several | - | - | -
cplx5_m_b | 3 H [mitochondrion] + H2O [mitochondrion] + ATP [mitochondrion] → ADP [mitochondrion] + Phosphate [mitochondrion] + 4 H [compartment i] | several | - | - | -
Tr_NDT1_b | NAD [chloroplast] + AMP [cytosol] → NAD [cytosol] + AMP [chloroplast] | several | - | - | -
Tr_NDT2_b | ADP [cytosol] + NAD [chloroplast] → ADP [chloroplast] + NAD [cytosol] | several | - | - | -
Tr_CO2h_b | CO2 [chloroplast] → CO2 [cytosol] | several | - | - | -
Tr_CO2m_b | CO2 [mitochondrion] → CO2 [cytosol] | several | - | - | -
Tr_H2Oh_b | H2O [chloroplast] → H2O [cytosol] | several | - | - | -
Tr_H2Om_b | H2O [mitochondrion] → H2O [cytosol] | several | - | - | -
Tr_H2Op_b | H2O [compartment p] → H2O [cytosol] | several | - | - | -
Tr_Hp_b | H [compartment p] → H [cytosol] | several | - | - | -
Tr_NH41_b | NH4 [chloroplast] → NH4 [cytosol] | several | - | - | -
Tr_NH42_b | NH4 [mitochondrion] → NH4 [cytosol] | several | - | - | -
Tr_GCA1+Tr_GCA2_f | GCA [chloroplast] → GCA [compartment p] | several | - | - | -
Tr_GCEA2_b+Tr_GCEA1 | GCEA [compartment p] → GCEA [chloroplast] | several | - | - | -
Tr_DHO1+Tr_DHO2 | DHO [chloroplast] → DHO [mitochondrion] | several | - | - | -
Tr_O2h_b+Tr_O2m_f | O2 [chloroplast] → O2 [mitochondrion] | several | - | - | -
Tr_O2h_b+Tr_O2p_f | O2 [chloroplast] → O2 [compartment p] | several | - | - | -
Tr_O2m_b+Tr_O2p_f | O2 [mitochondrion] → O2 [compartment p] | several | - | - | -
cplx1_m | 5 H [mitochondrion] + NADH [mitochondrion] + Q [mitochondrion] → NAD [mitochondrion] + QH2 [mitochondrion] + 4 H [compartment i] | several | - | - | -
cplx3_m | 2 H [mitochondrion] + QH2 [mitochondrion] + 2 Cytcox [mitochondrion] → Q [mitochondrion] + 4 H [compartment i] + 2 Cytcrd [mitochondrion] | several | - | - | -
cplx4_m | 8 H [mitochondrion] + 4 Cytcrd [mitochondrion] + O2 [mitochondrion] → 2 H2O [mitochondrion] + 4 H [compartment i] + 4 Cytcox [mitochondrion] | several | - | - | -
Tr_SO4_f | SO4 [cytosol] → SO4 [chloroplast] | several | - | - | -
Tr_SO4_b | SO4 [chloroplast] → SO4 [cytosol] | several | - | - | -
Tr_TPT1_f | PGA [chloroplast] + Phosphate [cytosol] → Phosphate [chloroplast] + PGA [cytosol] | several | - | - | -
Tr_TPT1_b | Phosphate [chloroplast] + PGA [cytosol] → PGA [chloroplast] + Phosphate [cytosol] | several | - | - | -
Tr_TPT2_f | GAP [chloroplast] + Phosphate [cytosol] → Phosphate [chloroplast] + GAP [cytosol] | several | - | - | -
Tr_TPT2_b | Phosphate [chloroplast] + GAP [cytosol] → GAP [chloroplast] + Phosphate [cytosol] | several | - | - | -
Tr_TPT3_f | DHAP [chloroplast] + Phosphate [cytosol] → Phosphate [chloroplast] + DHAP [cytosol] | several | - | - | -
Tr_TPT3_b | Phosphate [chloroplast] + DHAP [cytosol] → DHAP [chloroplast] + Phosphate [cytosol] | several | - | - | -
Tr_DIC1_f | Mal [cytosol] + Phosphate [mitochondrion] → Phosphate [cytosol] + Mal [mitochondrion] | several | - | - | -
Tr_DIC1_b | Phosphate [cytosol] + Mal [mitochondrion] → Mal [cytosol] + Phosphate [mitochondrion] | several | - | - | -
Tr_DIT2 | Mal [cytosol] + Glu [chloroplast] → Mal [chloroplast] + Glu [cytosol] | several | - | - | -
Tr_BAT13_f | Glu [cytosol] → Glu [mitochondrion] | several | - | - | -
Tr_ProA | Glu [mitochondrion] + Pro [cytosol] → Glu [cytosol] + Pro [mitochondrion] | several | - | - | -
Tr_Glu1_f | Glu [cytosol] → Glu [compartment p] | several | - | - | -
Tr_Glu1_b | Glu [compartment p] → Glu [cytosol] | several | - | - | -
Tr_Glu2 | Glu [cytosol] → Glu [chloroplast] | several | - | - | -
Tr_BAT13_b | Glu [mitochondrion] → Glu [cytosol] | several | - | - | -
Tr_DIT1 | Mal [chloroplast] + KG [cytosol] → Mal [cytosol] + KG [chloroplast] | several | - | - | -
Tr_DTC2A_f | Mal [cytosol] + Cit [mitochondrion] → Mal [mitochondrion] + Cit [cytosol] | several | - | - | -
Tr_DTC1A_b | KG [mitochondrion] + Cit [cytosol] → Cit [mitochondrion] + KG [cytosol] | several | - | - | -
Tr_DTC1A_f | Cit [mitochondrion] + KG [cytosol] → KG [mitochondrion] + Cit [cytosol] | several | - | - | -
Tr_DTC2A_b | Mal [mitochondrion] + Cit [cytosol] → Mal [cytosol] + Cit [mitochondrion] | several | - | - | -
Tr_DTC3A_f | OAA [cytosol] + Cit [mitochondrion] → OAA [mitochondrion] + Cit [cytosol] | several | - | - | -
Tr_DTC3A_b | OAA [mitochondrion] + Cit [cytosol] → OAA [cytosol] + Cit [mitochondrion] | several | - | - | -
Tr_DTC4A_f | Cit [mitochondrion] + SCA [cytosol] → SCA [mitochondrion] + Cit [cytosol] | several | - | - | -
Tr_DTC4A_b | SCA [mitochondrion] + Cit [cytosol] → Cit [mitochondrion] + SCA [cytosol] | several | - | - | -
Tr_DIC2_f | Phosphate [mitochondrion] + SCA [cytosol] → Phosphate [cytosol] + SCA [mitochondrion] | several | - | - | -
Tr_DIC2_b | Phosphate [cytosol] + SCA [mitochondrion] → Phosphate [mitochondrion] + SCA [cytosol] | several | - | - | -
Tr_DTC4B_f | iCit [mitochondrion] + SCA [cytosol] → SCA [mitochondrion] + iCit [cytosol] | several | - | - | -
Tr_DTC4B_b | SCA [mitochondrion] + iCit [cytosol] → iCit [mitochondrion] + SCA [cytosol] | several | - | - | -
Tr_DTC4C_f | cACN [mitochondrion] + SCA [cytosol] → SCA [mitochondrion] + cACN [cytosol] | several | - | - | -
Tr_DTC4C_b | SCA [mitochondrion] + cACN [cytosol] → cACN [mitochondrion] + SCA [cytosol] | several | - | - | -
Tr_SFC | Fum [mitochondrion] + SCA [cytosol] → SCA [mitochondrion] + Fum [cytosol] | several | - | - | -
Tr_DTC1C_f | cACN [mitochondrion] + KG [cytosol] → KG [mitochondrion] + cACN [cytosol] | several | - | - | -
Tr_DTC1B_b | KG [mitochondrion] + iCit [cytosol] → iCit [mitochondrion] + KG [cytosol] | several | - | - | -
Tr_DTC1B_f | iCit [mitochondrion] + KG [cytosol] → KG [mitochondrion] + iCit [cytosol] | several | - | - | -
Tr_DTC1C_b | KG [mitochondrion] + cACN [cytosol] → cACN [mitochondrion] + KG [cytosol] | several | - | - | -
Tr_KG_f | KG [cytosol] → KG [compartment p] | several | - | - | -
Tr_KG_b | KG [compartment p] → KG [cytosol] | several | - | - | -
Tr_DTC2C_f | Mal [cytosol] + cACN [mitochondrion] → Mal [mitochondrion] + cACN [cytosol] | several | - | - | -
Tr_DTC2B_b | Mal [mitochondrion] + iCit [cytosol] → Mal [cytosol] + iCit [mitochondrion] | several | - | - | -
Tr_DTC2B_f | Mal [cytosol] + iCit [mitochondrion] → Mal [mitochondrion] + iCit [cytosol] | several | - | - | -
Tr_DTC2C_b | Mal [mitochondrion] + cACN [cytosol] → Mal [cytosol] + cACN [mitochondrion] | several | - | - | -
Tr_Mal_f | Mal [cytosol] → Mal [compartment p] | several | - | - | -
Tr_Mal_b | Mal [compartment p] → Mal [cytosol] | several | - | - | -
Tr_DTC3C_f | OAA [cytosol] + cACN [mitochondrion] → OAA [mitochondrion] + cACN [cytosol] | several | - | - | -
Tr_DTC3B_b | OAA [mitochondrion] + iCit [cytosol] → OAA [cytosol] + iCit [mitochondrion] | several | - | - | -
Tr_DTC3B_f | OAA [cytosol] + iCit [mitochondrion] → OAA [mitochondrion] + iCit [cytosol] | several | - | - | -
Tr_DTC3C_b | OAA [mitochondrion] + cACN [cytosol] → OAA [cytosol] + cACN [mitochondrion] | several | - | - | -
Tr_OAA_f | OAA [cytosol] → OAA [compartment p] | several | - | - | -
Tr_OAA_b | OAA [compartment p] → OAA [cytosol] | several | - | - | -
Tr_BAT15_f | GABA [cytosol] → GABA [mitochondrion] | several | - | - | -
Tr_BAT15_b | GABA [mitochondrion] → GABA [cytosol] | several | - | - | -
Tr_H2S1_f | H2S [cytosol] → H2S [chloroplast] | several | - | - | -
Tr_H2S1_b | H2S [chloroplast] → H2S [cytosol] | several | - | - | -
Tr_H2S2_f | H2S [cytosol] → H2S [mitochondrion] | several | - | - | -
Tr_H2S2_b | H2S [mitochondrion] → H2S [cytosol] | several | - | - | -
Tr_AC1_f | AC [cytosol] → AC [chloroplast] | several | - | - | -
Tr_AC1_b | AC [chloroplast] → AC [cytosol] | several | - | - | -
Tr_AC2_f | AC [cytosol] → AC [mitochondrion] | several | - | - | -
Tr_AC2_b | AC [mitochondrion] → AC [cytosol] | several | - | - | -
Tr_Pyr1_f | Pyr [cytosol] → Pyr [chloroplast] | several | - | - | -
Tr_Pyr1_b | Pyr [chloroplast] → Pyr [cytosol] | several | - | - | -
Tr_Pyr2_f | Pyr [cytosol] → Pyr [mitochondrion] | several | - | - | -
Tr_Pyr2_b | Pyr [mitochondrion] → Pyr [cytosol] | several | - | - | -
Tr_Pyr3_f | Pyr [cytosol] → Pyr [compartment p] | several | - | - | -
Tr_Pyr3_b | Pyr [compartment p] → Pyr [cytosol] | several | - | - | -
Tr_Asn1_f | Asn [cytosol] → H [compartment p] + Asn [compartment p] | several | - | - | -
Tr_Asn1_b | H [compartment p] + Asn [compartment p] → Asn [cytosol] | several | - | - | -
Tr_Asn2 | Asn [cytosol] → H [chloroplast] + Asn [chloroplast] | several | - | - | -
Tr_Asp_f | Asp [cytosol] → Asp [compartment p] | several | - | - | -
Tr_Asp_b | Asp [compartment p] → Asp [cytosol] | several | - | - | -
Tr_Gln_f | Gln [cytosol] → H [compartment p] + Gln [compartment p] | several | - | - | -
Tr_Gln_b | H [compartment p] + Gln [compartment p] → Gln [cytosol] | several | - | - | -
Tr_Gly_f | Gly [cytosol] → Gly [compartment p] | several | - | - | -
Tr_Gly_b | Gly [compartment p] → Gly [cytosol] | several | - | - | -